One subsystem of Path2Models BMID000000140347, a genome-scale metabolic model of Aggregatibacter actinomycetemcomitans ANH9381: 18 reactions and 13 genes.
The model assigns no subsystems; reactions are grouped by the KEGG pathway of their KEGG reaction, so a group may be only a fragment of its pathway. Arrows are two-way because the pipeline did not curate directions.

- H(+) + L-glutamine zwitterion + ADP + phosphate <=> NH4(+) + ATP + L-glutamate in the intracellular. L-Glutamate:ammonia ligase (ADP-forming) (EC 6.3.1.2), encoded by ANH9381_1843 or MetaCyc_GHNV_1769_MONOMER or MetaCyc_GHNV_1770_MONOMER. KEGG R00253.
- H2O + NADP(+) + L-glutamate <=> H(+) + NH4(+) + 2-oxoglutarate + NADPH in the intracellular. L-Glutamate:NADP+ oxidoreductase (deaminating) (EC 1.4.1.13, 1.4.1.2, 1.4.1.3, 1.4.1.4), encoded by ANH9381_0305 or MetaCyc_GHNV_289_MONOMER. KEGG R00248.
- H2O + NAD(+) + L-glutamate <=> H(+) + NADH(2-) + NH4(+) + 2-oxoglutarate in the intracellular. L-glutamate:NAD+ oxidoreductase (deaminating) (EC 1.4.1.2, 1.4.1.3, 1.4.1.4), encoded by ANH9381_0305. KEGG R00243.
- H(+) + NADH(2-) + 2-oxoglutarate + L-glutamine zwitterion <=> NAD(+) + 2 L-glutamate in the intracellular. L-glutamate:NAD+ oxidoreductase (transaminating) (EC 1.4.1.14), encoded by ANH9381_0305. KEGG R00093.
- H(+) + 2-oxoglutarate + L-glutamine zwitterion + NADPH <=> NADP(+) + 2 L-glutamate in the intracellular. L-Glutamate:NADP+ oxidoreductase (transaminating) (EC 1.4.1.13), encoded by ANH9381_0305. KEGG R00114.
- H(+) + nitrate + NADPH <=> nitrite + H2O + NADP(+) in the intracellular. nitrite:NADP+ oxidoreductase (EC 1.7.1.1, 1.7.1.2, 1.7.1.3), encoded by ANH9381_0536 or ANH9381_0539 or MetaCyc_GHNV_514_MONOMER. KEGG R00796.
- 5 H(+) + nitrite + 3 NADPH <=> NH4(+) + 2 H2O + 3 NADP(+) in the intracellular. Nitrite reductase (NAD(P)H) (EC 1.7.1.4), encoded by ANH9381_0173. KEGG R00789.
- 6 H(+) + nitrite + 6 ferrocytochrome c <=> NH4(+) + 2 H2O + 6 ferricytochrome c in the intracellular. ammonia:ferricytochrome-c oxidoreductase (EC 1.7.2.2), encoded by ANH9381_0173. KEGG R05712.
- H2O + ATP + 6 a reduced flavodoxin + dinitrogen <=> 2 NH4(+) + 6 an oxidized flavodoxin + ADP + phosphate in the intracellular. Reduced flavodoxin:dinitrogen oxidoreductase (ATP-hydrolysing) (EC 1.19.6.1), encoded by ANH9381_1989. KEGG R05186.
- 3 H(+) + carbamoyl phosphate(2-) + 2 ADP + phosphate <=> CO(2) + NH4(+) + H2O + 2 ATP in the intracellular. Carbon-dioxide:ammonia ligase (ADP-forming,carbamate-phosphorylating) (EC 6.3.4.16), encoded by ANH9381_0415. KEGG R00149.
- H(+) + bicarbonate <=> CO(2) + H2O in the intracellular. carbonate hydro-lyase (carbon-dioxide-forming) (EC 1.6.5.4, 4.2.1.1), encoded by ANH9381_1600 or MetaCyc_GHNV_1546_MONOMER. KEGG R00132, R10092.
- 8 H(+) + 8 reduced ferredoxin + 16 H2O + 16 ATP + dinitrogen <=> 2 NH4(+) + 8 oxidized ferredoxin + 16 ADP + 16 phosphate + H2 in the intracellular. reduced ferredoxin:dinitrogen oxidoreductase (ATP-hydrolysing) (EC 1.18.6.1), encoded by ANH9381_1989. KEGG R05185.
- nitrite + 2 oxidized ferredoxin + H2O <=> 2 reduced ferredoxin + nitrate in the intracellular. nitrite:ferredoxin oxidoreductase (EC 1.7.7.2), encoded by ANH9381_0536 or ANH9381_0539 or MetaCyc_GHNV_514_MONOMER. KEGG R00791.
- 7 H(+) + nitrite + 6 reduced ferredoxin <=> NH4(+) + 6 oxidized ferredoxin + 2 H2O in the intracellular. Ammonia:ferredoxin oxidoreductase (EC 1.7.7.1), encoded by ANH9381_0173. KEGG R00790.
- 5 H(+) + 3 NADH(2-) + nitrite <=> NH4(+) + 2 H2O + 3 NAD(+) in the intracellular. NIRBD-RXN.c (EC 1.6.6.-, 1.7.1.4), encoded by ANH9381_0173. KEGG R00787.
- H(+) + NADH(2-) + nitrate <=> nitrite + H2O + NAD(+) in the intracellular. nitrite:NAD+ oxidoreductase (EC 1.17.3.2, 1.7.1.1, 1.7.1.2), encoded by ANH9381_0536 or ANH9381_0539. KEGG R00794.
- nitrite + H2O + an oxidized electron acceptor <=> nitrate + AH2 in the intracellular. nitrite:acceptor oxidoreductase (EC 1.7.99.4), encoded by ANH9381_0536 or ANH9381_0539 or MetaCyc_GHNV_514_MONOMER. KEGG R00798.
- ATP + carbamate <=> carbamoyl phosphate(2-) + ADP in the intracellular. ATP:carbamate phosphotransferase (EC 2.7.2.2, 6.3.4.16), encoded by ANH9381_0415. KEGG R01395.

Genes: ANH9381_0305, MetaCyc_GHNV_289_MONOMER, ANH9381_1843, MetaCyc_GHNV_1769_MONOMER, MetaCyc_GHNV_1770_MONOMER, ANH9381_0536, ANH9381_0539, MetaCyc_GHNV_514_MONOMER, ANH9381_0173, ANH9381_1600, MetaCyc_GHNV_1546_MONOMER, ANH9381_0415, ANH9381_1989

Subsystem: Nitrogen metabolism